NL_bin_18_pep (JianfengLiu1/Biohydrogen_GEMs_iMeta): Carbohydrate Metabolism
Organism: an organism or community that the file does not name
3 reactions and 1 gene.
The model file names no subsystems; reactions are grouped by the subsystem or pathway that their identifiers have in BiGG, VMH, KEGG or MetaCyc, so a group may be only a fragment of its pathway.

1. Gluconokinase
   ATP + D-Gluconate → 6-Phospho-D-gluconate + ADP + H+  (cytosol)

2. Hexokinase (D-glucose:ATP)
   ATP + D-Glucose → ADP + D-Glucose 6-phosphate + H+  (cytosol)

3. Phosphoglycolate phosphatase
   2-Phosphoglycolate + H2O → Glycolate + Phosphate  (cytosol)
   Genes: NL_bin_18_GM000650